459472.19 (emmamglass/ProbioticsAndWomensHealth): Riboflavin metabolism
Organism: Planococcus glaciei
10 reactions and 16 genes.
The model file names no subsystems; reactions are grouped by the subsystem or pathway that their identifiers have in BiGG, VMH, KEGG or MetaCyc, so a group may be only a fragment of its pathway.
The model names genes by KEGG entries, such as bco:Bcell_4192. These are probably homologs, not this organism's own genes.

1. 5-amino-6-(5-phosphoribitylamino)uracil phosphatase (rxn31834_c), EC 3.1.3.-, 3.1.3.104
   5-Amino-6--5-phosphoribitylaminouracil + H2O => Phosphate + 4--1-D-Ribitylamino-5-aminouracil  (cytosol)
   Genes: bco:Bcell_4192 or erm:EYR00_04730 or pgq:FK545_01370 or tpar:AV541_00415 or pdh:B9T62_26305

2. 5-amino-6-(D-ribitylamino)uracil butanedionetransferase (rxn32021_c), EC 2.5.1.78
   3-4-dihydroxy-2-butanone4-phosphate + 4--1-D-Ribitylamino-5-aminouracil => 2 H2O + Phosphate + H+ + 6-7-Dimethyl-8--1-D-ribityllumazine  (cytosol)
   Genes: pgq:FK545_04660

3. 6,7-Dimethyl-8-(1-D-ribityl)lumazine:6,7-dimethyl-8-(1-D-ribityl) (rxn32591_c), EC 2.5.1.9
   2 6-7-Dimethyl-8--1-D-ribityllumazine + H+ => 4--1-D-Ribitylamino-5-aminouracil + Riboflavin  (cytosol)
   Genes: pgq:FK545_04670

4. ATP:riboflavin 5'-phosphotransferase (rxn32424_c), EC 2.7.1.26
   ATP + Riboflavin <=> ADP + FMN  (cytosol)
   Genes: pku:AUO94_06315 or sbr:SY1_23010 or fsa:C5Q98_01020 or pana:BBH88_09705

5. ATP:FMN adenylyltransferase (rxn33129_c), EC 2.7.7.2
   ATP + FMN => PPi + FAD  (cytosol)
   Genes: pku:AUO94_06315 or sbr:SY1_23010 or fsa:C5Q98_01020 or pana:BBH88_09705

6. Fmn Hydrolase (rxn38689_c), EC 3.1.3.-, 3.1.3.102, 3.1.3.2
   H2O + FMN => Phosphate + H+ + Riboflavin  (cytosol)
   Genes: erm:EYR00_04730 or tpar:AV541_00415

7. 5-Amino-6-(5-Phosphoribitylamino)Uracil:Nadp+ 1'-Oxidoreductase (rxn33143_c), EC 1.1.1.193
   NADP + 5-Amino-6--5-phosphoribitylaminouracil <=> NADPH + H+ + 5-Amino-6--5-phosphoribosylaminouracil  (cytosol)
   Genes: play:DNR44_002060 or erf:FIU90_04700

8. 3,4-Dihydroxy-2-butanone 4-phosphate synthase (rxn32814_c), EC 4.1.99.12
   D-Ribulose5-phosphate => Formate + H+ + 3-4-dihydroxy-2-butanone4-phosphate  (cytosol)
   Genes: pmar:B0X71_05250

9. GTP 7,8-8,9-dihydrolase (diphosphate-forming) (rxn32287_c), EC 3.5.4.25
   3 H2O + GTP => PPi + Formate + 3 H+ + 2,5-Diamino-6-(5'-phosphoribosylamino)-4-pyrimidineone  (cytosol)
   Genes: pmar:B0X71_05250 or pgq:FK545_08680 or arn:CGK93_10245

10. 2,5-Diamino-6-hydroxy-4-(5-phosphoribosylamino)-pyrimidine 2-aminohydrolase (rxn32932_c), EC 3.5.4.26
   2,5-Diamino-6-(5'-phosphoribosylamino)-4-pyrimidineone + H2O + H+ => 5-Amino-6--5-phosphoribosylaminouracil + NH3  (cytosol)
   Genes: play:DNR44_002060 or erf:FIU90_04700

Genes: pku:AUO94_06315, sbr:SY1_23010, fsa:C5Q98_01020, pana:BBH88_09705, pgq:FK545_04670, bco:Bcell_4192, erm:EYR00_04730, pgq:FK545_01370, tpar:AV541_00415, pdh:B9T62_26305, play:DNR44_002060, erf:FIU90_04700, pgq:FK545_04660, pmar:B0X71_05250, pgq:FK545_08680, arn:CGK93_10245